A KEGG organism pathway
Organism: Bacillus thuringiensis serovar kurstaki HD-1 (Prokaryotes > Bacteria > Bacilli > Bacillus) (part 2 of 8)
Derived from the reference map by orthology, which does not show that the pathway is active here.

Reaction sequence 8
Step 7: 3-(Imidazol-4-yl)-2-oxopropyl phosphate <=> L-Histidinol phosphate. L-Histidinol phosphate + 2-Oxoglutarate <=> 3-(Imidazol-4-yl)-2-oxopropyl phosphate + L-Glutamate (R03243, EC 2.6.1.9). Catalysed by histidinol-phosphate aminotransferase: BTK_08885, BTK_15005.
Step 8: L-Histidinol phosphate <=> L-Histidinol. L-Histidinol phosphate + H2O <=> L-Histidinol + Orthophosphate (R03013, EC 3.1.3.15). Catalysed by histidinol-phosphatase (PHP family): BTK_08360.
Step 9: L-Histidinol <=> L-Histidinal. L-Histidinol + NAD+ <=> L-Histidinal + NADH + H+ (R03012, EC 1.1.1.23). Catalysed by histidinol dehydrogenase: hisD (BTK_08325).
Step 10: L-Histidinal <=> L-Histidine. L-Histidinal + H2O + NAD+ <=> L-Histidine + NADH + H+ (R01163, EC 1.1.1.23). Catalysed by histidinol dehydrogenase: hisD.

Reaction sequence 9
Step 1: L-Aspartate <=> 4-Phospho-L-aspartate. ATP + L-Aspartate <=> ADP + 4-Phospho-L-aspartate (R00480, EC 2.7.2.4). Catalysed by aspartate kinase: BTK_10110, BTK_20085.
Step 2: 4-Phospho-L-aspartate <=> L-Aspartate 4-semialdehyde. L-Aspartate 4-semialdehyde + Orthophosphate + NADP+ <=> 4-Phospho-L-aspartate + NADPH + H+ (R02291, EC 1.2.1.11). Catalysed by aspartate-semialdehyde dehydrogenase: BTK_13135, BTK_20090.
Step 3: L-Aspartate 4-semialdehyde <=> (2S,4S)-4-Hydroxy-2,3,4,5-tetrahydrodipicolinate. L-Aspartate 4-semialdehyde + Pyruvate <=> (2S,4S)-4-Hydroxy-2,3,4,5-tetrahydrodipicolinate + H2O (R10147, EC 4.3.3.7). Catalysed by 4-hydroxy-tetrahydrodipicolinate synthase: BTK_15605, BTK_20080.
Step 4: (2S,4S)-4-Hydroxy-2,3,4,5-tetrahydrodipicolinate <=> 2,3,4,5-Tetrahydrodipicolinate. 2,3,4,5-Tetrahydrodipicolinate + NAD+ + H2O <=> (2S,4S)-4-Hydroxy-2,3,4,5-tetrahydrodipicolinate + NADH + H+ (R04198, EC 1.17.1.8). Catalysed by 4-hydroxy-tetrahydrodipicolinate reductase: BTK_08970. Alternatively: 2,3,4,5-Tetrahydrodipicolinate + NADP+ + H2O <=> (2S,4S)-4-Hydroxy-2,3,4,5-tetrahydrodipicolinate + NADPH + H+ (R04199, EC 1.17.1.8). Catalysed by 4-hydroxy-tetrahydrodipicolinate reductase: BTK_08970.
Step 5: 2,3,4,5-Tetrahydrodipicolinate <=> N-Acetyl-L-2-amino-6-oxopimelate. 2,3,4,5-Tetrahydrodipicolinate + Acetyl-CoA + H2O <=> N-Acetyl-L-2-amino-6-oxopimelate + CoA (R04364, EC 2.3.1.89). Catalysed by tetrahydrodipicolinate N-acetyltransferase: BTK_21005.
Step 6: N-Acetyl-L-2-amino-6-oxopimelate <=> N6-Acetyl-LL-2,6-diaminoheptanedioate. N6-Acetyl-LL-2,6-diaminoheptanedioate + 2-Oxoglutarate <=> N-Acetyl-L-2-amino-6-oxopimelate + L-Glutamate (R04467, EC 2.6.1.-). Catalysed by aminotransferase: BTK_21145.
Step 7: N6-Acetyl-LL-2,6-diaminoheptanedioate <=> LL-2,6-Diaminoheptanedioate. N6-Acetyl-LL-2,6-diaminoheptanedioate + H2O <=> Acetate + LL-2,6-Diaminoheptanedioate (R02733, EC 3.5.1.47). Catalysed by N-acetyldiaminopimelate deacetylase: BTK_21000.
Step 8: LL-2,6-Diaminoheptanedioate <=> meso-2,6-Diaminoheptanedioate (R02735, EC 5.1.1.7). Catalysed by diaminopimelate epimerase: dapF (BTK_26195).
Step 9: meso-2,6-Diaminoheptanedioate <=> L-Lysine. meso-2,6-Diaminoheptanedioate <=> L-Lysine + CO2 (R00451, EC 4.1.1.20). Catalysed by diaminopimelate decarboxylase: BTK_08390.

Reaction sequence 10 (genes listed for only part of it)
Step 1: L-Aspartate <=> 4-Phospho-L-aspartate. Reaction R00480 (BTK_10110, BTK_20085), as in step 1 of reaction sequence 9.
Step 2: 4-Phospho-L-aspartate <=> L-Aspartate 4-semialdehyde. Reaction R02291 (BTK_13135, BTK_20090), as in step 2 of reaction sequence 9.
Step 3: L-Aspartate 4-semialdehyde <=> L-Homoserine. L-Homoserine + NAD+ <=> L-Aspartate 4-semialdehyde + NADH + H+ (R01773, EC 1.1.1.3). Catalysed by homoserine dehydrogenase: BTK_10760, BTK_16760, BTK_28670. Alternatively: L-Homoserine + NADP+ <=> L-Aspartate 4-semialdehyde + NADPH + H+ (R01775, EC 1.1.1.3). Catalysed by homoserine dehydrogenase: BTK_10760, BTK_16760, BTK_28670.
Step 4: L-Homoserine <=> O-Succinyl-L-homoserine. Succinyl-CoA + L-Homoserine <=> CoA + O-Succinyl-L-homoserine (R01777, EC 2.3.1.46). Catalysed by homoserine O-acetyltransferase/O-succinyltransferase: BTK_24860; homoserine O-succinyltransferase/O-acetyltransferase: BTK_28675.
Step 5: O-Succinyl-L-homoserine <=> L-Cystathionine. O-Succinyl-L-homoserine + L-Cysteine <=> L-Cystathionine + Succinate (R03260, EC 2.5.1.48). Catalysed by cystathionine gamma-synthase: BTK_22465.
Step 6: From the product of step 3: L-Homoserine <=> O-Phospho-L-homoserine. ATP + L-Homoserine <=> ADP + O-Phospho-L-homoserine (R01771, EC 2.7.1.39). Catalysed by homoserine kinase: BTK_10770.
Step 7: O-Phospho-L-homoserine <=> L-Cystathionine. Reaction R13363. No gene is listed for this step.
Step 8: L-Cystathionine <=> L-Homocysteine. L-Cystathionine + H2O <=> L-Homocysteine + Ammonia + Pyruvate (R01286, EC 4.4.1.13). Catalysed by cysteine-S-conjugate beta-lyase: BTK_22470; cysteine-S-conjugate beta-lyase: BTK_25655.
Step 9: L-Homocysteine <=> L-Methionine. 5-Methyltetrahydrofolate + L-Homocysteine <=> Tetrahydrofolate + L-Methionine (R00946, EC 2.1.1.13). Catalysed by 5-methyltetrahydrofolate--homocysteine methyltransferase: BTK_22455; methionine synthase / methylenetetrahydrofolate reductase (NADH): BTK_22460. Alternatively: 5-Methyltetrahydropteroyltri-L-glutamate + L-Homocysteine <=> Tetrahydropteroyltri-L-glutamate + L-Methionine (R04405, EC 2.1.1.14). Catalysed by 5-methyltetrahydropteroyltriglutamate--homocysteine methyltransferase: BTK_21115.

Reaction sequence 11
Step 1: Malonyl-[acyl-carrier protein] <=> Malonyl-[acp] methyl ester. S-Adenosyl-L-methionine + Malonyl-[acyl-carrier protein] <=> S-Adenosyl-L-homocysteine + Malonyl-[acp] methyl ester (R09543, EC 2.1.1.197). Catalysed by malonyl-CoA O-methyltransferase: BTK_21740.
Step 2: Malonyl-[acp] methyl ester <=> 3-Ketoglutaryl-[acp] methyl ester. Malonyl-[acp] methyl ester + Malonyl-[acyl-carrier protein] <=> 3-Ketoglutaryl-[acp] methyl ester + CO2 + Acyl-carrier protein (R10115, EC 2.3.1.179). Catalysed by 3-oxoacyl-[acyl-carrier-protein] synthase II: BTK_05545, BTK_07185.
Step 3: 3-Ketoglutaryl-[acp] methyl ester <=> 3-Hydroxyglutaryl-[acp] methyl ester. 3-Ketoglutaryl-[acp] methyl ester + NADPH + H+ <=> 3-Hydroxyglutaryl-[acp] methyl ester + NADP+ (R10116, EC 1.1.1.100). Catalysed by 3-oxoacyl-[acyl-carrier protein] reductase: BTK_00830, BTK_13515, BTK_13890, BTK_17660, fabG.
Step 4: 3-Hydroxyglutaryl-[acp] methyl ester <=> Enoylglutaryl-[acp] methyl ester. 3-Hydroxyglutaryl-[acp] methyl ester <=> Enoylglutaryl-[acp] methyl ester + H2O (R10117, EC 4.2.1.59). Catalysed by 3-hydroxyacyl-[acyl-carrier-protein] dehydratase: BTK_15260, fabZ.
Step 5: Enoylglutaryl-[acp] methyl ester <=> Glutaryl-[acp] methyl ester. Enoylglutaryl-[acp] methyl ester + NADPH + H+ <=> Glutaryl-[acp] methyl ester + NADP+ (R10118, EC 1.3.1.10). Catalysed by enoyl-[acyl-carrier protein] reductase I: BTK_07395.
Step 6: Glutaryl-[acp] methyl ester <=> 3-Ketopimeloyl-[acp] methyl ester. Glutaryl-[acp] methyl ester + Malonyl-[acyl-carrier protein] <=> 3-Ketopimeloyl-[acp] methyl ester + CO2 + Acyl-carrier protein (R10119, EC 2.3.1.179). Catalysed by 3-oxoacyl-[acyl-carrier-protein] synthase II: BTK_05545, BTK_07185.
Step 7: 3-Ketopimeloyl-[acp] methyl ester <=> 3-Hydroxypimeloyl-[acp] methyl ester. 3-Ketopimeloyl-[acp] methyl ester + NADPH + H+ <=> 3-Hydroxypimeloyl-[acp] methyl ester + NADP+ (R10120, EC 1.1.1.100). Catalysed by 3-oxoacyl-[acyl-carrier protein] reductase: BTK_00830, BTK_13515, BTK_13890, BTK_17660, fabG.
Step 8: 3-Hydroxypimeloyl-[acp] methyl ester <=> Enoylpimeloyl-[acp] methyl ester. 3-Hydroxypimeloyl-[acp] methyl ester <=> Enoylpimeloyl-[acp] methyl ester + H2O (R10121, EC 4.2.1.59). Catalysed by 3-hydroxyacyl-[acyl-carrier-protein] dehydratase: BTK_15260, fabZ.
Step 9: Enoylpimeloyl-[acp] methyl ester <=> Pimeloyl-[acyl-carrier protein] methyl ester. Enoylpimeloyl-[acp] methyl ester + NADPH + H+ <=> Pimeloyl-[acyl-carrier protein] methyl ester + NADP+ (R10122, EC 1.3.1.10). Catalysed by enoyl-[acyl-carrier protein] reductase I: BTK_07395.
Step 10: Pimeloyl-[acyl-carrier protein] methyl ester <=> Pimeloyl-[acyl-carrier protein]. Pimeloyl-[acyl-carrier protein] methyl ester + H2O <=> Pimeloyl-[acyl-carrier protein] + Methanol (R09725, EC 3.1.1.85). Catalysed by pimeloyl-[acyl-carrier protein] methyl ester esterase: BTK_21745.

Reaction sequence 12
Step 1: GTP <=> 2,5-Diamino-6-(5-phospho-D-ribosylamino)pyrimidin-4(3H)-one. GTP + 4 H2O <=> Formate + 2,5-Diamino-6-(5-phospho-D-ribosylamino)pyrimidin-4(3H)-one + 2 Orthophosphate (R00425, EC 3.5.4.25). Catalysed by GTP cyclohydrolase II: BTK_17945; 3,4-dihydroxy 2-butanone 4-phosphate synthase / GTP cyclohydrolase II: BTK_21720.
Step 2: 2,5-Diamino-6-(5-phospho-D-ribosylamino)pyrimidin-4(3H)-one <=> 5-Amino-6-(5'-phosphoribosylamino)uracil. 2,5-Diamino-6-(5-phospho-D-ribosylamino)pyrimidin-4(3H)-one + H2O <=> 5-Amino-6-(5'-phosphoribosylamino)uracil + Ammonia (R03459, EC 3.5.4.26). Catalysed by diaminohydroxyphosphoribosylaminopyrimidine deaminase / 5-amino-6-(5-phosphoribosylamino)uracil reductase: BTK_17940, BTK_21710.
Step 3: 5-Amino-6-(5'-phosphoribosylamino)uracil <=> 5-Amino-6-(5'-phospho-D-ribitylamino)uracil. 5-Amino-6-(5'-phospho-D-ribitylamino)uracil + NADP+ <=> 5-Amino-6-(5'-phosphoribosylamino)uracil + NADPH + H+ (R03458, EC 1.1.1.193). Catalysed by diaminohydroxyphosphoribosylaminopyrimidine deaminase / 5-amino-6-(5-phosphoribosylamino)uracil reductase: BTK_17940, BTK_21710.
Step 4: 5-Amino-6-(5'-phospho-D-ribitylamino)uracil <=> 5-Amino-6-(1-D-ribitylamino)uracil. 5-Amino-6-(5'-phospho-D-ribitylamino)uracil + H2O <=> 5-Amino-6-(1-D-ribitylamino)uracil + Orthophosphate (R07280, EC 3.1.3.104). Catalysed by 5-amino-6-(5-phospho-D-ribitylamino)uracil phosphatase: BTK_07145.
Step 5: New starting compound: D-Ribulose 5-phosphate <=> L-3,4-Dihydroxybutan-2-one 4-phosphate. D-Ribulose 5-phosphate <=> L-3,4-Dihydroxybutan-2-one 4-phosphate + Formate (R07281, EC 4.1.99.12). Catalysed by 3,4-dihydroxy 2-butanone 4-phosphate synthase / GTP cyclohydrolase II: BTK_21720.
Step 6: 5-Amino-6-(1-D-ribitylamino)uracil + L-3,4-Dihydroxybutan-2-one 4-phosphate <=> 6,7-Dimethyl-8-(D-ribityl)lumazine. 5-Amino-6-(1-D-ribitylamino)uracil + L-3,4-Dihydroxybutan-2-one 4-phosphate <=> 6,7-Dimethyl-8-(D-ribityl)lumazine + 2 H2O + Orthophosphate (R04457, EC 2.5.1.78). Catalysed by 6,7-dimethyl-8-ribityllumazine synthase: ribH (BTK_21725).
Step 7: 6,7-Dimethyl-8-(D-ribityl)lumazine <=> Riboflavin. 2 6,7-Dimethyl-8-(D-ribityl)lumazine <=> Riboflavin + 5-Amino-6-(1-D-ribitylamino)uracil (R00066, EC 2.5.1.9). Catalysed by riboflavin synthase: BTK_21715.
Step 8: Riboflavin <=> FMN. ATP + Riboflavin <=> ADP + FMN (R00549, EC 2.7.1.26). Catalysed by riboflavin kinase / FMN adenylyltransferase: BTK_20130.
Step 9: FMN <=> FAD. ATP + FMN <=> Diphosphate + FAD (R00161, EC 2.7.7.2). Catalysed by riboflavin kinase / FMN adenylyltransferase: BTK_20130.

Reaction sequence 13
Step 1: Oxaloacetate <=> Phosphoenolpyruvate. ATP + Oxaloacetate <=> ADP + Phosphoenolpyruvate + CO2 (R00341, EC 4.1.1.49). Catalysed by phosphoenolpyruvate carboxykinase (ATP): BTK_25035.
Step 2: Phosphoenolpyruvate <=> 2-Phospho-D-glycerate. Reaction R00658 (eno), as in step 9 of reaction sequence 7.
Step 3: 2-Phospho-D-glycerate <=> 3-Phospho-D-glycerate. Reaction R01518 (BTK_09790, BTK_11315, gpmA, BTK_19820, BTK_26380, BTK_27090), as in step 8 of reaction sequence 7.
Step 4: 3-Phospho-D-glycerate <=> 3-Phospho-D-glyceroyl phosphate. Reaction R01512 (pgk), as in step 7 of reaction sequence 7.
Step 5: 3-Phospho-D-glyceroyl phosphate <=> D-Glyceraldehyde 3-phosphate. Reaction R01061 (BTK_27105, BTK_24050), as in step 6 of reaction sequence 7. Alternatively: Reaction R01063 (BTK_24050), as in step 6 of reaction sequence 7.
Step 6: D-Glyceraldehyde 3-phosphate <=> Glycerone phosphate. Reaction R01015 (tpiA), as in step 5 of reaction sequence 7.
Step 7: Glycerone phosphate + D-Glyceraldehyde 3-phosphate <=> D-Fructose 1,6-bisphosphate. Reaction R01068 (BTK_28250), as in step 4 of reaction sequence 7.
Step 8: D-Fructose 1,6-bisphosphate <=> D-Fructose 6-phosphate. D-Fructose 1,6-bisphosphate + H2O <=> D-Fructose 6-phosphate + Orthophosphate (R00762, EC 3.1.3.11). Catalysed by fructose-1,6-bisphosphatase II: BTK_26340, glpX (BTK_28235).

Reaction sequence 14
Step 1: Chorismate <=> Isochorismate (R01717, EC 5.4.4.2). Catalysed by isochorismate synthase: BTK_12855; menaquinone-specific isochorismate synthase: BTK_25510.
Step 2: Isochorismate <=> 2-Succinyl-5-enolpyruvyl-6-hydroxy-3-cyclohexene-1-carboxylate. Isochorismate + 2-Oxoglutarate <=> 2-Succinyl-5-enolpyruvyl-6-hydroxy-3-cyclohexene-1-carboxylate + CO2 (R08165, EC 2.2.1.9). Catalysed by 2-succinyl-5-enolpyruvyl-6-hydroxy-3-cyclohexene-1-carboxylate synthase: BTK_25505.
Step 3: 2-Succinyl-5-enolpyruvyl-6-hydroxy-3-cyclohexene-1-carboxylate <=> (1R,6R)-6-Hydroxy-2-succinylcyclohexa-2,4-diene-1-carboxylate. 2-Succinyl-5-enolpyruvyl-6-hydroxy-3-cyclohexene-1-carboxylate <=> (1R,6R)-6-Hydroxy-2-succinylcyclohexa-2,4-diene-1-carboxylate + Pyruvate (R08166, EC 4.2.99.20). Catalysed by 2-succinyl-6-hydroxy-2,4-cyclohexadiene-1-carboxylate synthase: BTK_25500.
Step 4: (1R,6R)-6-Hydroxy-2-succinylcyclohexa-2,4-diene-1-carboxylate <=> 2-Succinylbenzoate. 2-Succinylbenzoate + H2O <=> (1R,6R)-6-Hydroxy-2-succinylcyclohexa-2,4-diene-1-carboxylate (R04031, EC 4.2.1.113). Catalysed by o-succinylbenzoate synthase: BTK_25465.
Step 5: 2-Succinylbenzoate <=> 2-Succinylbenzoyl-CoA. ATP + 2-Succinylbenzoate + CoA <=> AMP + Diphosphate + 2-Succinylbenzoyl-CoA (R04030, EC 6.2.1.26). Catalysed by o-succinylbenzoate---CoA ligase: BTK_25490.
Step 6: 2-Succinylbenzoyl-CoA <=> 1,4-Dihydroxy-2-naphthoyl-CoA. 2-Succinylbenzoyl-CoA <=> 1,4-Dihydroxy-2-naphthoyl-CoA + H2O (R07263, EC 4.1.3.36). Catalysed by naphthoate synthase: BTK_25495.
Step 7: 1,4-Dihydroxy-2-naphthoyl-CoA <=> 1,4-Dihydroxy-2-naphthoate. 1,4-Dihydroxy-2-naphthoyl-CoA + H2O <=> 1,4-Dihydroxy-2-naphthoate + CoA (R07262, EC 3.1.2.28). Catalysed by 1,4-dihydroxy-2-naphthoyl-CoA hydrolase: BTK_25710.
Step 8: 1,4-Dihydroxy-2-naphthoate + all-trans-Polyprenyl diphosphate <=> Demethylmenaquinol. all-trans-Polyprenyl diphosphate + 1,4-Dihydroxy-2-naphthoate <=> Demethylmenaquinol + Diphosphate + CO2 (R10757, EC 2.5.1.74). Catalysed by 1,4-dihydroxy-2-naphthoate polyprenyltransferase: BTK_13935, BTK_25515.
Step 9: Demethylmenaquinol <=> Menaquinol. Demethylmenaquinol + S-Adenosyl-L-methionine <=> Menaquinol + S-Adenosyl-L-homocysteine (R09736, EC 2.1.1.163). Catalysed by demethylmenaquinone methyltransferase / 2-methoxy-6-polyprenyl-1,4-benzoquinol methylase: ubiE (BTK_08855).

Reaction sequence 15
Step 1: D-Glyceraldehyde 3-phosphate + Pyruvate <=> 1-Deoxy-D-xylulose 5-phosphate. Pyruvate + D-Glyceraldehyde 3-phosphate <=> 1-Deoxy-D-xylulose 5-phosphate + CO2 (R05636, EC 2.2.1.7). Catalysed by 1-deoxy-D-xylulose-5-phosphate synthase: BTK_22065.
Step 2: 1-Deoxy-D-xylulose 5-phosphate <=> 2-C-Methyl-D-erythritol 4-phosphate. 2-C-Methyl-D-erythritol 4-phosphate + NADP+ <=> 1-Deoxy-D-xylulose 5-phosphate + NADPH + H+ (R05688, EC 1.1.1.267). Catalysed by 1-deoxy-D-xylulose-5-phosphate reductoisomerase: BTK_17735, BTK_20190.
Step 3: 2-C-Methyl-D-erythritol 4-phosphate <=> 4-(Cytidine 5'-diphospho)-2-C-methyl-D-erythritol. 2-C-Methyl-D-erythritol 4-phosphate + CTP <=> 4-(Cytidine 5'-diphospho)-2-C-methyl-D-erythritol + Diphosphate (R05633, EC 2.7.7.60). Catalysed by 2-C-methyl-D-erythritol 4-phosphate cytidylyltransferase: ispD (BTK_00425).
Step 4: 4-(Cytidine 5'-diphospho)-2-C-methyl-D-erythritol <=> 2-Phospho-4-(cytidine 5'-diphospho)-2-C-methyl-D-erythritol. 4-(Cytidine 5'-diphospho)-2-C-methyl-D-erythritol + ATP <=> 2-Phospho-4-(cytidine 5'-diphospho)-2-C-methyl-D-erythritol + ADP (R05634, EC 2.7.1.148). Catalysed by 4-diphosphocytidyl-2-C-methyl-D-erythritol kinase: ipk (BTK_00225).
Step 5: 2-Phospho-4-(cytidine 5'-diphospho)-2-C-methyl-D-erythritol <=> 2-C-Methyl-D-erythritol 2,4-cyclodiphosphate. 2-Phospho-4-(cytidine 5'-diphospho)-2-C-methyl-D-erythritol <=> 2-C-Methyl-D-erythritol 2,4-cyclodiphosphate + CMP (R05637, EC 4.6.1.12). Catalysed by 2-C-methyl-D-erythritol 2,4-cyclodiphosphate synthase: ispF (BTK_00430).
Step 6: 2-C-Methyl-D-erythritol 2,4-cyclodiphosphate <=> 1-Hydroxy-2-methyl-2-butenyl 4-diphosphate. 2-C-Methyl-D-erythritol 2,4-cyclodiphosphate + 2 Reduced ferredoxin <=> 1-Hydroxy-2-methyl-2-butenyl 4-diphosphate + H2O + 2 Oxidized ferredoxin (R08689, EC 1.17.7.1). Catalysed by (E)-4-hydroxy-3-methylbut-2-enyl-diphosphate synthase: ispG (BTK_22580). Alternatively: 1-Hydroxy-2-methyl-2-butenyl 4-diphosphate + H2O + Oxidized flavodoxin <=> 2-C-Methyl-D-erythritol 2,4-cyclodiphosphate + Reduced flavodoxin (R10859, EC 1.17.7.3). Catalysed by (E)-4-hydroxy-3-methylbut-2-enyl-diphosphate synthase: ispG.
Step 7: 1-Hydroxy-2-methyl-2-butenyl 4-diphosphate <=> Isopentenyl diphosphate. 1-Hydroxy-2-methyl-2-butenyl 4-diphosphate + 2 Reduced ferredoxin + 2 H+ <=> Isopentenyl diphosphate + 2 Oxidized ferredoxin + H2O (R05884, EC 1.17.7.4). Catalysed by 4-hydroxy-3-methylbut-2-en-1-yl diphosphate reductase: ispH (BTK_22625).
Step 8: Isopentenyl diphosphate <=> Dimethylallyl diphosphate (R01123, EC 5.3.3.2). Catalysed by isopentenyl-diphosphate Delta-isomerase: BTK_08785.

Reaction sequence 16
Step 1: L-Glutamyl-tRNA(Glu) <=> (S)-4-Amino-5-oxopentanoate. L-Glutamyl-tRNA(Glu) + NADPH + H+ <=> (S)-4-Amino-5-oxopentanoate + tRNA(Glu) + NADP+ (R04109, EC 1.2.1.70). Catalysed by glutamyl-tRNA reductase: hemA (BTK_23525).
Step 2: (S)-4-Amino-5-oxopentanoate <=> 5-Aminolevulinate. 5-Aminolevulinate <=> (S)-4-Amino-5-oxopentanoate (R02272, EC 5.4.3.8). Catalysed by glutamate-1-semialdehyde 2,1-aminomutase: BTK_03045, BTK_23500.
Step 3: 5-Aminolevulinate <=> Porphobilinogen. 2 5-Aminolevulinate <=> Porphobilinogen + 2 H2O (R00036, EC 4.2.1.24). Catalysed by porphobilinogen synthase: BTK_23505.
Step 4: Porphobilinogen <=> Hydroxymethylbilane. 4 Porphobilinogen + H2O <=> Hydroxymethylbilane + 4 Ammonia (R00084, EC 2.5.1.61). Catalysed by hydroxymethylbilane synthase: hemC (BTK_23515).
Step 5: Hydroxymethylbilane <=> Uroporphyrinogen III. Hydroxymethylbilane <=> Uroporphyrinogen III + H2O (R03165, EC 4.2.1.75). Catalysed by uroporphyrinogen-III synthase: hemD (BTK_23510); uroporphyrinogen III methyltransferase / synthase: BTK_11815.
Step 6: Uroporphyrinogen III <=> Coproporphyrinogen III. Uroporphyrinogen III <=> Coproporphyrinogen III + 4 CO2 (R03197, EC 4.1.1.37). Catalysed by uroporphyrinogen decarboxylase: hemE (BTK_06155).
Step 7: Coproporphyrinogen III <=> Coproporphyrin III. Coproporphyrinogen III + 3 Oxygen <=> Coproporphyrin III + 3 Hydrogen peroxide (R04178, EC 1.3.3.15). Catalysed by protoporphyrinogen/coproporphyrinogen III oxidase: BTK_06165, BTK_13090.
Step 8: Coproporphyrin III <=> Fe-coproporphyrin III. Fe-coproporphyrin III + 2 H+ <=> Coproporphyrin III + Fe2+ (R11329, EC 4.99.1.9). Catalysed by protoporphyrin/coproporphyrin ferrochelatase: BTK_06160, BTK_07035.
Step 9: Fe-coproporphyrin III <=> Heme. Fe-coproporphyrin III + 2 Hydrogen peroxide <=> Heme + 2 CO2 + 4 H2O (R11522, EC 1.3.98.5). Catalysed by hydrogen peroxide-dependent heme synthase: BTK_28590.

Reaction sequence 17
Step 1: ADP <=> dADP. dADP + Thioredoxin disulfide + H2O <=> Thioredoxin + ADP (R02017, EC 1.17.4.1). Catalysed by ribonucleoside-diphosphate reductase alpha chain: BTK_08060; ribonucleoside-diphosphate reductase beta chain: nrdF (BTK_08065).
Step 2: dADP <=> dATP. ATP + dADP <=> ADP + dATP (R01137, EC 2.7.4.6). Catalysed by nucleoside-diphosphate kinase: ndk (BTK_08865).
Step 3: New starting compound: GDP <=> dGDP. dGDP + Thioredoxin disulfide + H2O <=> GDP + Thioredoxin (R02019, EC 1.17.4.1). Catalysed by ribonucleoside-diphosphate reductase alpha chain: BTK_08060; ribonucleoside-diphosphate reductase beta chain: nrdF.
Step 4: dGDP <=> dGTP. ATP + dGDP <=> ADP + dGTP (R01857, EC 2.7.4.6). Catalysed by nucleoside-diphosphate kinase: ndk.
Step 5: New starting compound: CDP <=> dCDP. dCDP + Thioredoxin disulfide + H2O <=> Thioredoxin + CDP (R02024, EC 1.17.4.1). Catalysed by ribonucleoside-diphosphate reductase alpha chain: BTK_08060; ribonucleoside-diphosphate reductase beta chain: nrdF.
Step 6: dCDP <=> dCTP. ATP + dCDP <=> ADP + dCTP (R02326, EC 2.7.4.6). Catalysed by nucleoside-diphosphate kinase: ndk.
Step 7: New starting compound: UDP <=> dUDP. dUDP + Thioredoxin disulfide + H2O <=> Thioredoxin + UDP (R02018, EC 1.17.4.1). Catalysed by ribonucleoside-diphosphate reductase alpha chain: BTK_08060; ribonucleoside-diphosphate reductase beta chain: nrdF.
Step 8: dUDP <=> dUTP. ATP + dUDP <=> ADP + dUTP (R02331, EC 2.7.4.6). Catalysed by nucleoside-diphosphate kinase: ndk.

Reaction sequence 18
Step 1: L-Glutamyl-tRNA(Glu) <=> (S)-4-Amino-5-oxopentanoate. Reaction R04109 (hemA), as in step 1 of reaction sequence 16.
Step 2: (S)-4-Amino-5-oxopentanoate <=> 5-Aminolevulinate. Reaction R02272 (BTK_03045, BTK_23500), as in step 2 of reaction sequence 16.
Step 3: 5-Aminolevulinate <=> Porphobilinogen. Reaction R00036 (BTK_23505), as in step 3 of reaction sequence 16.
Step 4: Porphobilinogen <=> Hydroxymethylbilane. Reaction R00084 (hemC), as in step 4 of reaction sequence 16.
Step 5: Hydroxymethylbilane <=> Uroporphyrinogen III. Reaction R03165 (hemD, BTK_11815), as in step 5 of reaction sequence 16.
Step 6: Uroporphyrinogen III <=> Precorrin 2. 2 S-Adenosyl-L-methionine + Uroporphyrinogen III <=> 2 S-Adenosyl-L-homocysteine + Precorrin 2 (R03194, EC 2.1.1.107). Catalysed by uroporphyrin-III C-methyltransferase: BTK_08425; uroporphyrinogen III methyltransferase / synthase: BTK_11815.
Step 7: Precorrin 2 <=> Sirohydrochlorin. Precorrin 2 + NAD+ <=> Sirohydrochlorin + NADH + H+ (R03947, EC 1.3.1.76). Catalysed by precorrin-2 dehydrogenase: BTK_08435, BTK_11805.
Step 8: Sirohydrochlorin <=> Siroheme. Siroheme + 2 H+ <=> Fe2+ + Sirohydrochlorin (R02864, EC 4.99.1.4). Catalysed by sirohydrochlorin ferrochelatase: BTK_08430.

Reaction sequence 19
Step 1: GTP <=> Formamidopyrimidine nucleoside triphosphate. Reaction R00428 (folE), as in step 1 of reaction sequence 3.
Step 2: Formamidopyrimidine nucleoside triphosphate <=> 2,5-Diaminopyrimidine nucleoside triphosphate. Reaction R05046 (folE), as in step 2 of reaction sequence 3.
Step 3: 2,5-Diaminopyrimidine nucleoside triphosphate <=> 2,5-Diamino-6-(5'-triphosphoryl-3',4'-trihydroxy-2'-oxopentyl)-amino-4-oxopyrimidine. Reaction R05048 (folE), as in step 3 of reaction sequence 3.
Step 4: 2,5-Diamino-6-(5'-triphosphoryl-3',4'-trihydroxy-2'-oxopentyl)-amino-4-oxopyrimidine <=> 7,8-Dihydroneopterin 3'-triphosphate. Reaction R04639 (folE), as in step 4 of reaction sequence 3.
Step 5: 7,8-Dihydroneopterin 3'-triphosphate <=> 6-Carboxy-5,6,7,8-tetrahydropterin. 7,8-Dihydroneopterin 3'-triphosphate + H2O <=> 6-Carboxy-5,6,7,8-tetrahydropterin + Acetaldehyde + Triphosphate (R09959, EC 4.1.2.50). Catalysed by 6-pyruvoyltetrahydropterin/6-carboxytetrahydropterin synthase: BTK_08010.
Step 6: 6-Carboxy-5,6,7,8-tetrahydropterin <=> 7-Carboxy-7-carbaguanine. 6-Carboxy-5,6,7,8-tetrahydropterin <=> 7-Carboxy-7-carbaguanine + Ammonia (R10002, EC 4.3.99.3). Catalysed by 7-carboxy-7-deazaguanine synthase: BTK_08015.
Step 7: 7-Carboxy-7-carbaguanine <=> 7-Cyano-7-carbaguanine. 2 ATP + Ammonia + 7-Carboxy-7-carbaguanine <=> 2 AMP + 2 Diphosphate + 7-Cyano-7-carbaguanine (R09978, EC 6.3.4.20). Catalysed by 7-cyano-7-deazaguanine synthase: BTK_08005.
Step 8: 7-Cyano-7-carbaguanine <=> 7-Aminomethyl-7-carbaguanine. 7-Aminomethyl-7-carbaguanine + 2 NADP+ <=> 7-Cyano-7-carbaguanine + 2 NADPH + 2 H+ (R07605, EC 1.7.1.13). Catalysed by 7-cyano-7-deazaguanine reductase: BTK_08020.

Reaction sequence 20 (genes listed for only part of it)
Step 1: Oxaloacetate + Propanoyl-CoA <=> 2-Methylcitrate. 2-Methylcitrate + CoA <=> Propanoyl-CoA + Oxaloacetate + H2O (R00931, EC 2.3.3.5). Catalysed by 2-methylcitrate synthase: BTK_24110.
Step 2: 2-Methylcitrate <=> 2-Methyl-trans-aconitate. Reaction R11263. No gene is listed for this step.
Step 3: 2-Methyl-trans-aconitate <=> (Z)-But-2-ene-1,2,3-tricarboxylate. Reaction R11264. No gene is listed for this step.
  Alternative to steps 2-3: 2-Methylcitrate <=> (Z)-But-2-ene-1,2,3-tricarboxylate. 2-Methylcitrate <=> (Z)-But-2-ene-1,2,3-tricarboxylate + H2O (R04424, EC 4.2.1.79). Catalysed by 2-methylcitrate dehydratase: prpD (BTK_12775).
Step 4: (Z)-But-2-ene-1,2,3-tricarboxylate <=> (2S,3R)-3-Hydroxybutane-1,2,3-tricarboxylate. (2S,3R)-3-Hydroxybutane-1,2,3-tricarboxylate <=> (Z)-But-2-ene-1,2,3-tricarboxylate + H2O (R04425, EC 4.2.1.99). Catalysed by aconitate hydratase A / 2-methylisocitrate dehydratase: BTK_19140.
Step 5: (2S,3R)-3-Hydroxybutane-1,2,3-tricarboxylate <=> Succinate. (2S,3R)-3-Hydroxybutane-1,2,3-tricarboxylate <=> Pyruvate + Succinate (R00409, EC 4.1.3.30). Catalysed by isocitrate/methylisocitrate lyase: BTK_06480; methylisocitrate lyase: BTK_12780.
Step 6: Succinate <=> Fumarate. Reaction R02164 (sdhA, sdhB, BTK_23710), as in step 8 of reaction sequence 2.
Step 7: Fumarate <=> (S)-Malate. Reaction R01082 (BTK_02825, fumC), as in step 9 of reaction sequence 2.
Step 8: (S)-Malate <=> Oxaloacetate. Reaction R00342 (BTK_24100), as in step 10 of reaction sequence 2. Alternatively: Reaction R00361 (BTK_14925), as in step 10 of reaction sequence 2.

Reaction sequence 21
Step 1: Phosphoenolpyruvate + D-Erythrose 4-phosphate <=> 2-Dehydro-3-deoxy-D-arabino-heptonate 7-phosphate. Phosphoenolpyruvate + D-Erythrose 4-phosphate + H2O <=> 2-Dehydro-3-deoxy-D-arabino-heptonate 7-phosphate + Orthophosphate (R01826, EC 2.5.1.54). Catalysed by 3-deoxy-7-phosphoheptulonate synthase / chorismate mutase: BTK_14995, BTK_24580.
Step 2: 2-Dehydro-3-deoxy-D-arabino-heptonate 7-phosphate <=> 3-Dehydroquinate. 2-Dehydro-3-deoxy-D-arabino-heptonate 7-phosphate <=> 3-Dehydroquinate + Orthophosphate (R03083, EC 4.2.3.4). Catalysed by 3-dehydroquinate synthase: aroB (BTK_08875).
Step 3: 3-Dehydroquinate <=> 3-Dehydroshikimate. 3-Dehydroquinate <=> 3-Dehydroshikimate + H2O (R03084, EC 4.2.1.10). Catalysed by 3-dehydroquinate dehydratase II: BTK_22175.
Step 4: 3-Dehydroshikimate <=> Shikimate. Shikimate + NADP+ <=> 3-Dehydroshikimate + NADPH + H+ (R02413, EC 1.1.1.25). Catalysed by shikimate dehydrogenase: aroE (BTK_22855).
Step 5: Shikimate <=> Shikimate 3-phosphate. ATP + Shikimate <=> ADP + Shikimate 3-phosphate (R02412, EC 2.7.1.71). Catalysed by shikimate kinase: aroK (BTK_22360).
Step 6: Shikimate 3-phosphate <=> 5-O-(1-Carboxyvinyl)-3-phosphoshikimate. Phosphoenolpyruvate + Shikimate 3-phosphate <=> Orthophosphate + 5-O-(1-Carboxyvinyl)-3-phosphoshikimate (R03460, EC 2.5.1.19). Catalysed by 3-phosphoshikimate 1-carboxyvinyltransferase: BTK_15015.
Step 7: 5-O-(1-Carboxyvinyl)-3-phosphoshikimate <=> Chorismate. 5-O-(1-Carboxyvinyl)-3-phosphoshikimate <=> Chorismate + Orthophosphate (R01714, EC 4.2.3.5). Catalysed by chorismate synthase: BTK_08870, BTK_15000.

Reaction sequence 22
Step 1: D-Fructose 6-phosphate <=> D-Glucosamine 6-phosphate. L-Glutamine + D-Fructose 6-phosphate <=> L-Glutamate + D-Glucosamine 6-phosphate (R00768, EC 2.6.1.16). Catalysed by glutamine---fructose-6-phosphate transaminase (isomerizing): BTK_00810.
Step 2: D-Glucosamine 6-phosphate <=> alpha-D-Glucosamine 1-phosphate. alpha-D-Glucosamine 1-phosphate <=> D-Glucosamine 6-phosphate (R02060, EC 5.4.2.10). Catalysed by phosphoglucosamine mutase: glmM (BTK_00800).
Step 3: alpha-D-Glucosamine 1-phosphate <=> N-Acetyl-alpha-D-glucosamine 1-phosphate. Acetyl-CoA + alpha-D-Glucosamine 1-phosphate <=> CoA + N-Acetyl-alpha-D-glucosamine 1-phosphate (R05332, EC 2.3.1.157). Catalysed by bifunctional UDP-N-acetylglucosamine pyrophosphorylase / glucosamine-1-phosphate N-acetyltransferase: glmU (BTK_00245).
Step 4: N-Acetyl-alpha-D-glucosamine 1-phosphate <=> UDP-N-acetyl-alpha-D-glucosamine. UTP + N-Acetyl-alpha-D-glucosamine 1-phosphate <=> Diphosphate + UDP-N-acetyl-alpha-D-glucosamine (R00416, EC 2.7.7.23). Catalysed by bifunctional UDP-N-acetylglucosamine pyrophosphorylase / glucosamine-1-phosphate N-acetyltransferase: glmU.
Step 5: UDP-N-acetyl-alpha-D-glucosamine <=> UDP-N-acetyl-3-(1-carboxyvinyl)-D-glucosamine. Phosphoenolpyruvate + UDP-N-acetyl-alpha-D-glucosamine <=> UDP-N-acetyl-3-(1-carboxyvinyl)-D-glucosamine + Orthophosphate (R00660, EC 2.5.1.7). Catalysed by UDP-N-acetylglucosamine 1-carboxyvinyltransferase: BTK_27985, BTK_28245.
Step 6: UDP-N-acetyl-3-(1-carboxyvinyl)-D-glucosamine <=> UDP-N-acetylmuramate. UDP-N-acetylmuramate + NAD+ <=> UDP-N-acetyl-3-(1-carboxyvinyl)-D-glucosamine + NADH + H+ (R03191, EC 1.3.1.98). Catalysed by UDP-N-acetylmuramate dehydrogenase: murB (BTK_20645), BTK_26875. Alternatively: UDP-N-acetylmuramate + NADP+ <=> UDP-N-acetyl-3-(1-carboxyvinyl)-D-glucosamine + NADPH + H+ (R03192, EC 1.3.1.98). Catalysed by UDP-N-acetylmuramate dehydrogenase: murB, BTK_26875.

This pathway is Metabolic pathways - Bacillus thuringiensis serovar kurstaki HD-1.
KEGG pathway bthi01100
